One subsystem of AGORA2 Neisseria mucosa ATCC 25996, a genome-scale metabolic model of Neisseria mucosa ATCC 25996, version 2.01: 11 reactions and 10 genes.
Reactions are grouped by the subsystem they have in other AGORA2 strains.

1. adenylsuccinate lyase, EC 4.3.2.2
   N6-(1,2-Dicarboxyethyl)-AMP <-> AMP + Fumarate  (cytoplasm)
   Genes: 546266.6.peg.817

2. adenylosuccinate lyase, EC 4.3.2.2
   (S)-2-[5-Amino-1-(5-phospho-D-ribosyl)imidazole-4-carboxamido]succinate <-> 5-Amino-1-(5-Phospho-D-ribosyl)imidazole-4-carboxamide + Fumarate  (cytoplasm)
   Genes: 546266.6.peg.817

3. Phosphoribosylaminoimidazolecarboxamide Formyltransferase, EC 2.1.2.3
   10-Formyltetrahydrofolate + 5-Amino-1-(5-Phospho-D-ribosyl)imidazole-4-carboxamide <-> 5-Formamido-1-(5-phospho-D-ribosyl)imidazole-4-carboxamide + 5,6,7,8-Tetrahydrofolate  (cytoplasm)
   Genes: 546266.6.336_12.peg

4. IMP Cyclohydrolase, EC 2.1.2.3, 3.5.4.10
   H2O + IMP <-> 5-Formamido-1-(5-phospho-D-ribosyl)imidazole-4-carboxamide  (cytoplasm)
   Genes: 546266.6.336_12.peg

5. Glutamine Phosphoribosyldiphosphate Amidotransferase, EC 2.4.2.14
   L-glutamine + H2O + 5-Phospho-alpha-D-ribose 1-diphosphate -> L-glutamate + Diphosphate + 5-Phospho-beta-D-ribosylamine  (cytoplasm)
   Genes: 546266.6.2240.peg

6. phosphoribosylglycinamide synthetase, EC 6.3.4.13
   ATP + Glycine + 5-Phospho-beta-D-ribosylamine -> ADP + N1-(5-Phospho-D-ribosyl)glycinamide + H+ + phosphate  (cytoplasm)
   Genes: 546266.6.1852.peg

7. phosphoribosylglycinamide formyltransferase, irreversible, EC 2.1.2.2
   10-Formyltetrahydrofolate + N1-(5-Phospho-D-ribosyl)glycinamide -> N2-Formyl-N1-(5-phospho-D-ribosyl)glycinamide + H+ + 5,6,7,8-Tetrahydrofolate  (cytoplasm)
   Genes: 546266.6.975_3.peg

8. Phosphoribosylformylglycinamidine Synthase, EC 6.3.5.3
   ATP + N2-Formyl-N1-(5-phospho-D-ribosyl)glycinamide + L-glutamine + H2O -> ADP + 2-(Formamido)-N1-(5-phospho-D-ribosyl)acetamidine + L-glutamate + H+ + phosphate  (cytoplasm)
   Genes: 546266.6.748_5_6.peg or 546266.6.748_5_6.peg

9. phosphoribosylaminoimidazole synthase, EC 6.3.3.1
   ATP + 2-(Formamido)-N1-(5-phospho-D-ribosyl)acetamidine -> ADP + 5-amino-1-(5-phospho-D-ribosyl)imidazole + 2 H+ + phosphate  (cytoplasm)
   Genes: 546266.6.1141_8.peg

10. Phosphoribosylaminoimidazole carboxylase, EC 4.1.1.21
   5-amino-1-(5-phospho-D-ribosyl)imidazole + ATP + Bicarbonate -> 5-amino-1-(5-phospho-D-ribosyl)imidazole-4-carboxylate + ADP + H+ + phosphate  (cytoplasm)
   Genes: 546266.6.1165_9.peg or 546266.6.1671_22.peg

11. phosphoribosylaminoimidazolesuccinocarboxamide synthase, EC 6.3.2.6
   5-amino-1-(5-phospho-D-ribosyl)imidazole-4-carboxylate + L-aspartate + ATP -> (S)-2-[5-Amino-1-(5-phospho-D-ribosyl)imidazole-4-carboxamido]succinate + ADP + H+ + phosphate  (cytoplasm)
   Genes: 546266.6.1269_10.peg

Subsystem: Purine synthesis